modelPP_SOD (edkerk/pcSecYeastSpecies): Reactions with no subsystem (part 11 of 128)
Organism: Komagataella phaffii GS115
18082 reactions and 849 genes.

1776. 2-isopropylmalate synthase, mitochondrial (IPPSm_no_1_fwd)
   H2O + Acetyl-CoA + 3-Methyl-2-oxobutanoate → H+ + CoA + 3-Carboxy-3-hydroxy-4-methylpentanoate  (mitochondrion)
   Genes: PAS_chr2-1_0415

1777. acetyl-CoA hydrolase, mitochondrial (irreversible) (ACOAHim_no_1_fwd)
   H2O + Acetyl-CoA → H+ + CoA + Acetate  (mitochondrion)
   Genes: PAS_chr3_0253

1778. acetyl-CoA synthetase (ACSm_no_1_fwd)
   ATP + CoA + Acetate → Diphosphate + AMP + Acetyl-CoA  (mitochondrion)
   Genes: PAS_chr2-1_0767

1779. homoserine O-trans-acetylase (HSERTAm_no_1_fwd)
   Acetyl-CoA + L-Homoserine → CoA + O-Acetyl-L-homoserine  (mitochondrion)
   Genes: PAS_chr2-1_0383

1780. homoserine O-trans-acetylase (HSERTAm_no_1_rvs)
   CoA + O-Acetyl-L-homoserine → Acetyl-CoA + L-Homoserine  (mitochondrion)
   Genes: PAS_chr2-1_0383

1781. N-acteylglutamate synthase, mitochondrial (ACGSm_no_1_fwd)
   Acetyl-CoA + L-Glutamate → H+ + CoA + N-Acetyl-L-glutamate  (mitochondrion)
   Genes: PAS_chr1-4_0215

1782. acetylglutamate kinase, mitochondrial (ACGKm_no_1_fwd)
   ATP + N-Acetyl-L-glutamate → ADP + N-Acetyl-L-glutamyl 5-phosphate  (mitochondrion)
   Genes: PAS_chr2-1_0168

1783. N-acetyl-g-glutamyl-phosphate reductase, irreversible, mitochondrial (AGPRim_no_1_fwd)
   H+ + NADPH + N-Acetyl-L-glutamyl 5-phosphate → Phosphate + NADP + N-Acetyl-L-glutamate 5-semialdehyde  (mitochondrion)
   Genes: PAS_chr2-1_0168

1784. acteylornithine transaminase, irreversible, mitochondrial (ACOTAim_no_1_fwd)
   L-Glutamate + N-Acetyl-L-glutamate 5-semialdehyde → 2-Oxoglutarate + N-Acetylornithine  (mitochondrion)
   Genes: PAS_chr4_0645

1785. ornithine transacetylase, irreversible, mitochondrial (ORNTACim_no_1_fwd)
   L-Glutamate + N-Acetylornithine → N-Acetyl-L-glutamate + Ornithine  (mitochondrion)
   Genes: PAS_chr3_0176

1786. leucine transaminase, mitochondrial (LEUTAm_no_1_fwd)
   2-Oxoglutarate + L-Leucine → L-Glutamate + 4-Methyl-2-oxopentanoate  (mitochondrion)
   Genes: PAS_chr4_0248

1787. 3-methyl-2-oxobutanoate dehydrogenase (4MOPDH1)
   3 H+ + Thiamine diphosphate + 4-Methyl-2-oxopentanoate → CO2 + 3-Methyl-1-hydroxybutyl-ThPP  (mitochondrion)

1788. tyrosine transaminase, irreversible (mitochondrial) (TYRTAim_no_1_fwd)
   L-Glutamate + 3-(4-Hydroxyphenyl)pyruvate → 2-Oxoglutarate + L-Tyrosine  (mitochondrion)
   Genes: PAS_chr1-1_0200

1789. valine transaminase, mitochondiral (VALTAim_no_1_fwd)
   2-Oxoglutarate + L-Valine → L-Glutamate + 3-Methyl-2-oxobutanoate  (mitochondrion)
   Genes: PAS_chr4_0248

1790. 3-Methyl-2-oxobutanoate:lipoamide oxidoreductase(decarboxylating and acceptor-2-methylpropanoylating) (3M2OBLOXRD1)
   2 H+ + Thiamine diphosphate + 3-Methyl-2-oxobutanoate → CO2 + 2-Methyl-1-hydroxypropyl-ThPP  (mitochondrion)

1791. puta3 (PUTA3_no_1_rvs)
   2 H+ + NADH + L-Glutamate → H2O + NAD+ + L-Glutamate 5-semialdehyde  (mitochondrion)
   Genes: PAS_chr2-1_0853

1792. L-glutamate 5-semialdehyde dehydratase (spontaneous) (G5SADsm)
   L-Glutamate 5-semialdehyde ⇌ H2O + H+ + 1-Pyrroline-5-carboxylate  (mitochondrion)

1793. 1-pyrroline-5-carboxylate dehydrogenase, mitochondrial (P5CDm_no_1_fwd)
   2 H2O + NAD+ + 1-Pyrroline-5-carboxylate → H+ + NADH + L-Glutamate  (mitochondrion)
   Genes: PAS_chr2-2_0496

1794. puta3 (PUTA3_no_2_rvs)
   2 H+ + NADH + L-Glutamate → H2O + NAD+ + L-Glutamate 5-semialdehyde  (mitochondrion)
   Genes: PAS_chr4_0254

1795. D1-pyrroline-5-carboxylate dehydrogenase, mitochondrial (PYR5CDm_no_1_fwd)
   H2O + NADP + L-Glutamate 5-semialdehyde → 2 H+ + NADPH + L-Glutamate  (mitochondrion)
   Genes: PAS_chr2-2_0496

1796. N-acteylglutamate synthase, mitochondrial (ACGSm_no_2_fwd)
   Acetyl-CoA + L-Glutamate → H+ + CoA + N-Acetyl-L-glutamate  (mitochondrion)
   Genes: PAS_chr3_0176

1797. aspartate transaminase (ASPTAm_no_1_rvs)
   L-Glutamate + Oxaloacetate → 2-Oxoglutarate + L-Aspartate  (mitochondrion)
   Genes: PAS_chr1-1_0200

1798. 2-Oxogluterate dehydrogenase (AKGDH1_no_1_fwd)
   5 H+ + Thiamine diphosphate + 2-Oxoglutarate → CO2 + 3-Carboxy-1-hydroxypropyl-ThPP  (mitochondrion)
   Genes: PAS_chr2-1_0089

1799. 2-Oxogluterate dehydrogenase (AKGDH2_no_1_fwd)
   3-Carboxy-1-hydroxypropyl-ThPP + Lipoamide → 4 H+ + Thiamine diphosphate + S-Succinyldihydrolipoamide  (mitochondrion)
   Genes: PAS_chr2-1_0089

1800. oxoglutarate dehydrogenase (dihydrolipoamide S-succinyltransferase) (AKGDbm_no_1_fwd)
   CoA + S-Succinyldihydrolipoamide → Succinyl-CoA + Dihydrolipoamide  (mitochondrion)
   Genes: PAS_chr2-1_0089

1801. 5-aminolevulinate synthase (ALASm_no_1_fwd)
   H+ + Succinyl-CoA + Glycine → CO2 + CoA + 5-Aminolevulinate  (mitochondrion)
   Genes: PAS_chr2-1_0716

1802. Succinate--CoA ligase (ADP-forming) (SUCOASm_no_1_rvs)
   Phosphate + ADP + Succinyl-CoA → ATP + CoA + Succinate  (mitochondrion)
   Genes: PAS_chr2-2_0407 and PAS_chr3_0831

1803. succinate dehydrogenase (ubiquinone-6), mitochondrial (SUCD2_u6m_no_1_fwd)
   Ubiquinone-6 + Succinate → Ubiquinol-6 + Fumarate  (mitochondrion)
   Genes: PAS_chr2-2_0283 and PAS_chr3_1111 and PAS_chr1-4_0487 and PAS_chr4_0733

1804. succinate dehydrogenase (ubiquinone-6), mitochondrial (SUCD2_u6m_no_1_rvs)
   Ubiquinol-6 + Fumarate → Ubiquinone-6 + Succinate  (mitochondrion)
   Genes: PAS_chr2-2_0283 and PAS_chr3_1111 and PAS_chr1-4_0487 and PAS_chr4_0733

1805. succinate dehydrogenase (SUCD1m_no_1_fwd)
   Succinate + FAD → Fumarate + FADH2  (mitochondrion)
   Genes: PAS_chr3_0225

1806. fumarase, mitochondrial (FUMm_no_1_fwd)
   H2O + Fumarate → L-Malate  (mitochondrion)
   Genes: PAS_chr3_0647

1807. malic enzyme (NADP), mitochondrial (ME2m_no_1_fwd)
   NADP + L-Malate → Pyruvate + CO2 + NADPH  (mitochondrion)
   Genes: PAS_chr3_0181

1808. pyruvate dehydrogenase (lipoamide) (PDHa1_no_1_fwd)
   H+ + Thiamine diphosphate + Pyruvate → CO2 + 2-(alpha-Hydroxyethyl)thiamine diphosphate  (mitochondrion)
   Genes: PAS_chr1-1_0050 and PAS_chr1-1_0202 and PAS_chr1-4_0593 and PAS_chr2-2_0294 and PAS_chr1-4_0254

1809. 2-Acetolactate pyruvate-lyase (carboxylating) (PTPPALDHT_no_1_fwd)
   Pyruvate + 2-(alpha-Hydroxyethyl)thiamine diphosphate → Thiamine diphosphate + (S)-2-Acetolactate  (mitochondrion)
   Genes: PAS_chr2-1_0864

1810. acetohydroxy acid isomeroreductase, mitochondrial (KARA1im_no_1_fwd)
   H+ + NADPH + (S)-2-Acetolactate → NADP + 2,3-Dihydroxy-3-methylbutanoate  (mitochondrion)
   Genes: PAS_chr1-1_0432

1811. dihydroxy-acid dehydratase (2,3-dihydroxy-3-methylbutanoate) (DHAD1_no_1_fwd)
   2,3-Dihydroxy-3-methylbutanoate → H2O + 3-Methyl-2-oxobutanoate  (mitochondrion)
   Genes: PAS_chr1-4_0458

1812. dihydroxy-acid dehydratase (2,3-dihydroxy-3-methylbutanoate), mitochondrial (DHAD1m_no_1_fwd)
   2,3-Dihydroxy-3-methylbutanoate → H2O + 3-Methyl-2-oxobutanoate  (mitochondrion)
   Genes: PAS_chr1-4_0458

1813. 2-Acetolactate pyruvate-lyase (carboxylating) (PTPPALDHT_no_2_fwd)
   Pyruvate + 2-(alpha-Hydroxyethyl)thiamine diphosphate → Thiamine diphosphate + (S)-2-Acetolactate  (mitochondrion)
   Genes: PAS_chr4_0228

1814. (S)-2-Aceto-2-hydroxybutanoate pyruvate-lyase (carboxylating) (ALACPYRL_no_1_fwd)
   2-(alpha-Hydroxyethyl)thiamine diphosphate + 2-Oxobutanoate → Thiamine diphosphate + (S)-2-Aceto-2-hydroxybutanoate  (mitochondrion)
   Genes: PAS_chr2-1_0864

1815. (R)-2,3-Dihydroxy-3-methylpentanoate:NADP+ oxidoreductase (3H3M2OPS_no_1_fwd)
   (S)-2-Aceto-2-hydroxybutanoate → (R)-3-Hydroxy-3-methyl-2-oxopentanoate  (mitochondrion)
   Genes: PAS_chr1-1_0432

1816. (R)-2,3-Dihydroxy-3-methylpentanoate:NADP+ oxidoreductase (3H3M2OPR_no_1_fwd)
   H+ + NADPH + (R)-3-Hydroxy-3-methyl-2-oxopentanoate → NADP + (R)-2,3-Dihydroxy-3-methylpentanoate  (mitochondrion)
   Genes: PAS_chr1-1_0432

1817. dihydroxy-acid dehydratase (2,3-dihydroxy-3-methylpentanoate), mitochondrial (DHAD2m_no_1_fwd)
   (R)-2,3-Dihydroxy-3-methylpentanoate → H2O + (S)-3-Methyl-2-oxopentanoate  (mitochondrion)
   Genes: PAS_chr1-4_0458

1818. (S)-2-Aceto-2-hydroxybutanoate pyruvate-lyase (carboxylating) (ALACPYRL_no_2_fwd)
   2-(alpha-Hydroxyethyl)thiamine diphosphate + 2-Oxobutanoate → Thiamine diphosphate + (S)-2-Aceto-2-hydroxybutanoate  (mitochondrion)
   Genes: PAS_chr4_0228

1819. acetolactate synthase, mitochondrial (ACLSm_no_1_fwd)
   H+ + 2 Pyruvate → CO2 + (S)-2-Acetolactate  (mitochondrion)
   Genes: PAS_chr4_0228 and PAS_chr2-1_0864

1820. fumarase, mitochondrial (FUMm_no_1_rvs)
   L-Malate → H2O + Fumarate  (mitochondrion)
   Genes: PAS_chr3_0647

1821. succinate dehydrogenase (SUCD1m_no_1_rvs)
   Fumarate + FADH2 → Succinate + FAD  (mitochondrion)
   Genes: PAS_chr3_0225

1822. Succinate--CoA ligase (ADP-forming) (SUCOASm_no_1_fwd)
   ATP + CoA + Succinate → Phosphate + ADP + Succinyl-CoA  (mitochondrion)
   Genes: PAS_chr2-2_0407 and PAS_chr3_0831

1823. malate dehydrogenase, mitochondrial (MDHm_no_1_fwd)
   NAD+ + L-Malate → H+ + NADH + Oxaloacetate  (mitochondrion)
   Genes: PAS_chr2-1_0238

1824. citrate synthase (CSm_no_1_fwd)
   H2O + Acetyl-CoA + Oxaloacetate → H+ + CoA + Citrate  (mitochondrion)
   Genes: PAS_chr1-1_0475

1825. Aconitate hydratase (ACONTm_no_1_fwd)
   Citrate → Isocitrate  (mitochondrion)
   Genes: PAS_chr1-3_0104

1826. Isocitrate dehydrogenase (NAD+) (ICDHxm_no_1_fwd)
   NAD+ + Isocitrate → CO2 + NADH + 2-Oxoglutarate  (mitochondrion)
   Genes: PAS_chr2-1_0120 and PAS_chr4_0580

1827. aspartate transaminase (ASPTAm_no_1_fwd)
   2-Oxoglutarate + L-Aspartate → L-Glutamate + Oxaloacetate  (mitochondrion)
   Genes: PAS_chr1-1_0200

1828. glutamyl-tRNA synthetase, mitochondrial (GLUTRSm_no_1_fwd)
   ATP + L-Glutamate + tRNA (Glu) → Diphosphate + AMP + L-Glutamyl-tRNA(Glu)  (mitochondrion)
   Genes: PAS_chr1-1_0241

1829. malate dehydrogenase, mitochondrial (MDHm_no_1_rvs)
   H+ + NADH + Oxaloacetate → NAD+ + L-Malate  (mitochondrion)
   Genes: PAS_chr2-1_0238

1830. malic enzyme (NAD), mitochondrial (ME1m_no_1_fwd)
   NAD+ + L-Malate → Pyruvate + CO2 + NADH  (mitochondrion)
   Genes: PAS_chr3_0181

1831. 2-methylcitrate synthase (MCITSm_no_1_fwd)
   H2O + Oxaloacetate + Propanoyl-CoA → H+ + CoA + 2-Methylcitrate  (mitochondrion)
   Genes: PAS_chr1-1_0475

1832. 2-methylcitrate dehydratase (MCITD_no_1_fwd)
   2-Methylcitrate → H2O + (Z)-But-2-ene-1,2,3-tricarboxylate  (mitochondrion)
   Genes: PAS_chr3_0510

1833. homocitrate synthase (HCITSm_no_1_fwd)
   H2O + Acetyl-CoA + 2-Oxoglutarate → H+ + CoA + Homocitrate  (mitochondrion)
   Genes: PAS_chr1-4_0421

1834. 2-methylcitrate dehydratase, mitochondrial (MCITDm_no_1_fwd)
   Homocitrate → H2O + But-1-ene-1,2,4-tricarboxylate  (mitochondrion)
   Genes: PAS_chr4_0795

1835. homoacontinate hydratase, mitochondrial (HACNHm_no_1_fwd)
   H2O + But-1-ene-1,2,4-tricarboxylate → Homoisocitrate  (mitochondrion)
   Genes: PAS_chr4_0795

1836. homoisocitrate dehydrogenase (HICITDm_no_1_fwd)
   NAD+ + Homoisocitrate → H+ + NADH + Oxaloglutarate  (mitochondrion)
   Genes: PAS_chr2-2_0168

1837. homoisocitrate dehydrogenase (HICITDm_no_1_rvs)
   H+ + NADH + Oxaloglutarate → NAD+ + Homoisocitrate  (mitochondrion)
   Genes: PAS_chr2-2_0168

1838. homoacontinate hydratase, mitochondrial (HACNHm_no_1_rvs)
   Homoisocitrate → H2O + But-1-ene-1,2,4-tricarboxylate  (mitochondrion)
   Genes: PAS_chr4_0795

1839. 2-methylcitrate dehydratase, mitochondrial (MCITDm_no_1_rvs)
   H2O + But-1-ene-1,2,4-tricarboxylate → Homocitrate  (mitochondrion)
   Genes: PAS_chr4_0795

1840. homocitrate synthase (HCITSm_no_2_fwd)
   H2O + Acetyl-CoA + 2-Oxoglutarate → H+ + CoA + Homocitrate  (mitochondrion)
   Genes: PAS_chr1-1_0313

1841. Isocitrate dehydrogenase (NADP+) (ICDHym_no_1_fwd)
   NADP + Isocitrate → CO2 + NADPH + 2-Oxoglutarate  (mitochondrion)
   Genes: PAS_chr1-1_0233

1842. Isocitrate:NADP+ oxidoreductase (ICDOXSUCm_no_1_fwd)
   NAD+ + Isocitrate → H+ + NADH + Oxalosuccinate  (mitochondrion)
   Genes: PAS_chr2-1_0120 and PAS_chr4_0580

1843. oxalosuccinate carboxy-lyase (2-oxoglutarate-forming) (OSUCCCLm_no_1_fwd)
   H+ + Oxalosuccinate → CO2 + 2-Oxoglutarate  (mitochondrion)
   Genes: PAS_chr2-1_0120 and PAS_chr4_0580

1844. Aconitate hydratase (ACONTm_no_1_rvs)
   Isocitrate → Citrate  (mitochondrion)
   Genes: PAS_chr1-3_0104

1845. Aconitate hydratase (ACONTm_no_2_fwd)
   Citrate → Isocitrate  (mitochondrion)
   Genes: PAS_chr3_0659

1846. Aconitate hydratase (ACONTm_no_2_rvs)
   Isocitrate → Citrate  (mitochondrion)
   Genes: PAS_chr3_0659

1847. oxoglutarate dehydrogenase (dihydrolipoamide S-succinyltransferase) (AKGDbm_no_2_fwd)
   CoA + S-Succinyldihydrolipoamide → Succinyl-CoA + Dihydrolipoamide  (mitochondrion)
   Genes: PAS_chr2-2_0048

1848. oxoglutarate dehydrogenase (dihydrolipoamide S-succinyltransferase) (AKGDbm_no_3_fwd)
   CoA + S-Succinyldihydrolipoamide → Succinyl-CoA + Dihydrolipoamide  (mitochondrion)
   Genes: PAS_chr1-3_0094

1849. Aspartyl-tRNA synthetase, mitochondrial (ASPTRSm_no_1_fwd)
   ATP + L-Aspartate + tRNA(Asp) → Diphosphate + AMP + L-Aspartyl-tRNA(Asp)  (mitochondrion)
   Genes: PAS_chr4_0101

1850. puta3 (PUTA3_no_1_fwd)
   H2O + NAD+ + L-Glutamate 5-semialdehyde → 2 H+ + NADH + L-Glutamate  (mitochondrion)
   Genes: PAS_chr2-1_0853

1851. puta3 (PUTA3_no_2_fwd)
   H2O + NAD+ + L-Glutamate 5-semialdehyde → 2 H+ + NADH + L-Glutamate  (mitochondrion)
   Genes: PAS_chr4_0254

1852. tyrosyl-tRNA synthetase, mitochondrial (TYRTRSm_no_1_fwd)
   ATP + L-Tyrosine + tRNA(Tyr) → Diphosphate + AMP + L-Tyrosyl-tRNA(Tyr)  (mitochondrion)
   Genes: PAS_chr3_1110

1853. Acetyl-CoA ACP transacylase (ACOATAm_no_1_fwd)
   Acetyl-CoA + acyl carrier protein → CoA + Acetyl-ACP  (mitochondrion)
   Genes: PAS_chr3_0631

1854. beta-ketoacyl-ACP synthase (KAS14m_no_1_fwd)
   H+ + Acetyl-ACP + Malonyl-[acyl-carrier protein] → CO2 + acyl carrier protein + Acetoacetyl-[acp]  (mitochondrion)
   Genes: PAS_chr4_0511

1855. Acetyl-CoA ACP transacylase (ACOATAm_no_2_fwd)
   Acetyl-CoA + acyl carrier protein → CoA + Acetyl-ACP  (mitochondrion)
   Genes: PAS_chr3_1119

1856. Acetyl-CoA ACP transacylase (ACOATAm_no_1_rvs)
   CoA + Acetyl-ACP → Acetyl-CoA + acyl carrier protein  (mitochondrion)
   Genes: PAS_chr3_0631

1857. Acetyl-CoA ACP transacylase (ACOATAm_no_3_fwd)
   Acetyl-CoA + acyl carrier protein → CoA + Acetyl-ACP  (mitochondrion)
   Genes: PAS_chr2-1_0856

1858. Acetyl-CoA ACP transacylase (ACOATAm_no_2_rvs)
   CoA + Acetyl-ACP → Acetyl-CoA + acyl carrier protein  (mitochondrion)
   Genes: PAS_chr3_1119

1859. Acetyl-CoA ACP transacylase (ACOATAm_no_4_fwd)
   Acetyl-CoA + acyl carrier protein → CoA + Acetyl-ACP  (mitochondrion)
   Genes: PAS_chr2-1_0224

1860. Acetyl-CoA ACP transacylase (ACOATAm_no_3_rvs)
   CoA + Acetyl-ACP → Acetyl-CoA + acyl carrier protein  (mitochondrion)
   Genes: PAS_chr2-1_0856

1861. Acetyl-CoA ACP transacylase (ACOATAm_no_5_fwd)
   Acetyl-CoA + acyl carrier protein → CoA + Acetyl-ACP  (mitochondrion)
   Genes: PAS_chr4_0311

1862. Acetyl-CoA ACP transacylase (ACOATAm_no_4_rvs)
   CoA + Acetyl-ACP → Acetyl-CoA + acyl carrier protein  (mitochondrion)
   Genes: PAS_chr2-1_0224

1863. Acetyl-CoA ACP transacylase (ACOATAm_no_6_fwd)
   Acetyl-CoA + acyl carrier protein → CoA + Acetyl-ACP  (mitochondrion)
   Genes: PAS_chr4_0511

1864. Acetyl-CoA ACP transacylase (ACOATAm_no_5_rvs)
   CoA + Acetyl-ACP → Acetyl-CoA + acyl carrier protein  (mitochondrion)
   Genes: PAS_chr4_0311

1865. Malonyl-CoA-ACP transacylase, mitochondrial (MCOATAm_no_1_fwd)
   Malonyl-CoA + acyl carrier protein → CoA + Malonyl-[acyl-carrier protein]  (mitochondrion)
   Genes: PAS_chr3_0631

1866. 3-oxoacyl-[acyl-carrier-protein] synthase (n-C10:0) (3OAS100m_no_1_fwd)
   H+ + Malonyl-[acyl-carrier protein] + Octanoyl-ACP → CO2 + acyl carrier protein + 3-Oxodecanoyl-[acp]  (mitochondrion)
   Genes: PAS_chr4_0511

1867. 3-oxoacyl-[acyl-carrier-protein] reductase (n-C10:0) (3OAR100m_no_1_rvs)
   H+ + NADPH + 3-Oxodecanoyl-[acp] → NADP + (3R)-3-Hydroxydecanoyl-[acyl-carrier protein]  (mitochondrion)
   Genes: PAS_chr2-1_0520

1868. 3-hydroxyacyl-[acyl-carrier-protein] dehydratase (n-C10:0) (3HAD100m_no_1_fwd)
   (3R)-3-Hydroxydecanoyl-[acyl-carrier protein] → H2O + trans-Dec-2-enoyl-[acp]  (mitochondrion)
   Genes: PAS_chr3_0631

1869. enoyl-[acyl-carrier-protein] reductase (NADPH) (n-C10:0) (EAR100ym_no_1_rvs)
   H+ + NADPH + trans-Dec-2-enoyl-[acp] → NADP + Decanoyl-ACP  (mitochondrion)
   Genes: PAS_chr4_0780

1870. 3-oxoacyl-[acyl-carrier-protein] synthase (n-C12:0) (3OAS120m_no_1_fwd)
   H+ + Malonyl-[acyl-carrier protein] + Decanoyl-ACP → CO2 + acyl carrier protein + 3-Oxododecanoyl-[acp]  (mitochondrion)
   Genes: PAS_chr4_0511

1871. 3-oxoacyl-[acyl-carrier-protein] reductase (n-C12:0) (3OAR120m_no_1_rvs)
   H+ + NADPH + 3-Oxododecanoyl-[acp] → NADP + (R)-3-Hydroxydodecanoyl-[acp]  (mitochondrion)
   Genes: PAS_chr2-1_0520

1872. 3-hydroxyacyl-[acyl-carrier-protein] dehydratase (n-C12:0) (3HAD120m_no_1_fwd)
   (R)-3-Hydroxydodecanoyl-[acp] → H2O + trans-Dodec-2-enoyl-[acp]  (mitochondrion)
   Genes: PAS_chr3_0631

1873. enoyl-[acyl-carrier-protein] reductase (NADPH) (n-C12:0) (EAR120ym_no_1_rvs)
   H+ + NADPH + trans-Dodec-2-enoyl-[acp] → NADP + Dodecanoyl-ACP  (mitochondrion)
   Genes: PAS_chr4_0780

1874. 3-oxoacyl-[acyl-carrier-protein] synthase (n-C14:0) (3OAS140m_no_1_fwd)
   H+ + Malonyl-[acyl-carrier protein] + Dodecanoyl-ACP → CO2 + acyl carrier protein + 3-Oxotetradecanoyl-[acp]  (mitochondrion)
   Genes: PAS_chr4_0511

1875. 3-oxoacyl-[acyl-carrier-protein] reductase (n-C14:0) (3OAR140m_no_1_rvs)
   H+ + NADPH + 3-Oxotetradecanoyl-[acp] → NADP + (3R)-3-Hydroxytetradecanoyl-[acyl-carrier protein]  (mitochondrion)
   Genes: PAS_chr2-1_0520

1876. 3-hydroxyacyl-[acyl-carrier-protein] dehydratase (n-C14:0) (3HAD140m_no_1_fwd)
   (3R)-3-Hydroxytetradecanoyl-[acyl-carrier protein] → H2O + trans-Tetradec-2-enoyl-[acp]  (mitochondrion)
   Genes: PAS_chr3_0631

1877. enoyl-[acyl-carrier-protein] reductase (NADPH) (n-C14:0) (EAR140ym_no_1_rvs)
   H+ + NADPH + trans-Tetradec-2-enoyl-[acp] → NADP + Myristoyl-ACP  (mitochondrion)
   Genes: PAS_chr4_0780

1878. 3-oxoacyl-[acyl-carrier-protein] synthase (n-C16:0) (3OAS160m_no_1_fwd)
   H+ + Malonyl-[acyl-carrier protein] + Myristoyl-ACP → CO2 + acyl carrier protein + 3-Oxohexadecanoyl-[acp]  (mitochondrion)
   Genes: PAS_chr4_0511

1879. 3-oxoacyl-[acyl-carrier-protein] reductase (n-C16:0) (3OAR160m_no_1_rvs)
   H+ + NADPH + 3-Oxohexadecanoyl-[acp] → NADP + (3R)-3-Hydroxypalmitoyl-[acyl-carrier protein]  (mitochondrion)
   Genes: PAS_chr2-1_0520

1880. 3-hydroxyacyl-[acyl-carrier-protein] dehydratase (n-C16:0) (3HAD160m_no_1_fwd)
   (3R)-3-Hydroxypalmitoyl-[acyl-carrier protein] → H2O + trans-Hexadec-2-enoyl-[acp]  (mitochondrion)
   Genes: PAS_chr3_0631

1881. enoyl-[acyl-carrier-protein] reductase (NADPH) (n-C16:0) (EAR160ym_no_1_rvs)
   H+ + NADPH + trans-Hexadec-2-enoyl-[acp] → NADP + Palmitoyl-ACP  (mitochondrion)
   Genes: PAS_chr4_0780

1882. 3-oxoacyl-[acyl-carrier-protein] synthase (n-C18:0) (3OAS180_no_1_fwd)
   H+ + Malonyl-[acyl-carrier protein] + Palmitoyl-ACP → CO2 + acyl carrier protein + 3-Oxostearoyl-[acp]  (mitochondrion)
   Genes: PAS_chr4_0511

1883. 3-oxoacyl-[acyl-carrier-protein] reductase (n-C18:0) (3OAR180m_no_1_fwd)
   H+ + NADPH + 3-Oxostearoyl-[acp] → NADP + 3-Hydroxyoctadecanoyl-[acp]  (mitochondrion)
   Genes: PAS_chr2-1_0520

1884. 3-hydroxyacyl-[acyl-carrier-protein] dehydratase (n-C18:0) (3HAD180m_no_1_fwd)
   3-Hydroxyoctadecanoyl-[acp] → H2O + (2E)-Octadecenoyl-[acp]  (mitochondrion)
   Genes: PAS_chr3_0631

1885. enoyl-[acyl-carrier-protein] reductase (NADH) (n-C18:0) (EAR180xm_no_1_fwd)
   H+ + NADPH + (2E)-Octadecenoyl-[acp] → NADP + Octadecanoyl-ACP  (mitochondrion)
   Genes: PAS_chr4_0780

1886. enoyl-[acyl-carrier-protein] reductase (NADH) (n-C18:0) (EAR180xm_no_1_rvs)
   NADP + Octadecanoyl-ACP → H+ + NADPH + (2E)-Octadecenoyl-[acp]  (mitochondrion)
   Genes: PAS_chr4_0780

1887. enoyl-[acyl-carrier-protein] reductase (NADH) (n-C18:0) (EAR180xm_no_2_fwd)
   H+ + NADPH + (2E)-Octadecenoyl-[acp] → NADP + Octadecanoyl-ACP  (mitochondrion)
   Genes: PAS_chr4_0311

1888. enoyl-[acyl-carrier-protein] reductase (NADH) (n-C18:0) (EAR180xm_no_2_rvs)
   NADP + Octadecanoyl-ACP → H+ + NADPH + (2E)-Octadecenoyl-[acp]  (mitochondrion)
   Genes: PAS_chr4_0311

1889. 3-oxoacyl-[acyl-carrier-protein] reductase (n-C18:0) (3OAR180m_no_1_rvs)
   NADP + 3-Hydroxyoctadecanoyl-[acp] → H+ + NADPH + 3-Oxostearoyl-[acp]  (mitochondrion)
   Genes: PAS_chr2-1_0520

1890. 3-oxoacyl-[acyl-carrier-protein] reductase (n-C18:0) (3OAR180m_no_2_fwd)
   H+ + NADPH + 3-Oxostearoyl-[acp] → NADP + 3-Hydroxyoctadecanoyl-[acp]  (mitochondrion)
   Genes: PAS_chr2-1_0856

1891. 3-oxoacyl-[acyl-carrier-protein] reductase (n-C18:0) (3OAR180m_no_2_rvs)
   NADP + 3-Hydroxyoctadecanoyl-[acp] → H+ + NADPH + 3-Oxostearoyl-[acp]  (mitochondrion)
   Genes: PAS_chr2-1_0856

1892. Malonyl-CoA-ACP transacylase, mitochondrial (MCOATAm_no_2_fwd)
   Malonyl-CoA + acyl carrier protein → CoA + Malonyl-[acyl-carrier protein]  (mitochondrion)
   Genes: PAS_chr3_1119

1893. 3-oxoacyl-[acyl-carrier-protein] synthase (n-C6:0) (3OAS60m_no_1_fwd)
   H+ + Malonyl-[acyl-carrier protein] + Butyryl-[acp] → CO2 + acyl carrier protein + 3-Oxohexanoyl-[acp]  (mitochondrion)
   Genes: PAS_chr4_0511

1894. 3-oxoacyl-[acyl-carrier-protein] reductase (n-C6:0) (3OAR60m_no_1_rvs)
   H+ + NADPH + 3-Oxohexanoyl-[acp] → NADP + (R)-3-Hydroxyhexanoyl-[acp]  (mitochondrion)
   Genes: PAS_chr2-1_0520

1895. 3-hydroxyacyl-[acyl-carrier-protein] dehydratase (n-C6:0) (3HAD60m_no_1_fwd)
   (R)-3-Hydroxyhexanoyl-[acp] → H2O + trans-Hex-2-enoyl-[acp]  (mitochondrion)
   Genes: PAS_chr3_0631

1896. enoyl-[acyl-carrier-protein] reductase (NADPH) (n-C6:0) (EAR60ym_no_1_rvs)
   H+ + NADPH + trans-Hex-2-enoyl-[acp] → NADP + Hexanoyl-[acp]  (mitochondrion)
   Genes: PAS_chr4_0780

1897. 3-oxoacyl-[acyl-carrier-protein] synthase (n-C8:0) (3OAS80m_no_1_fwd)
   H+ + Malonyl-[acyl-carrier protein] + Hexanoyl-[acp] → CO2 + acyl carrier protein + 3-Oxooctanoyl-[acp]  (mitochondrion)
   Genes: PAS_chr4_0511

1898. 3-oxoacyl-[acyl-carrier-protein] reductase (n-C8:0) (3OAR80m_no_1_rvs)
   H+ + NADPH + 3-Oxooctanoyl-[acp] → NADP + (3R)-3-Hydroxyoctanoyl-[acyl-carrier protein]  (mitochondrion)
   Genes: PAS_chr2-1_0520

1899. 3-hydroxyacyl-[acyl-carrier-protein] dehydratase (n-C8:0) (3HAD80m_no_1_fwd)
   (3R)-3-Hydroxyoctanoyl-[acyl-carrier protein] → H2O + trans-Oct-2-enoyl-[acp]  (mitochondrion)
   Genes: PAS_chr3_0631

1900. enoyl-[acyl-carrier-protein] reductase (NADPH) (n-C8:0) (EAR80ym_no_1_rvs)
   H+ + NADPH + trans-Oct-2-enoyl-[acp] → NADP + Octanoyl-ACP  (mitochondrion)
   Genes: PAS_chr4_0780

1901. enoyl-[acyl-carrier-protein] reductase (NADPH) (n-C8:0) (EAR80ym_no_1_fwd)
   NADP + Octanoyl-ACP → H+ + NADPH + trans-Oct-2-enoyl-[acp]  (mitochondrion)
   Genes: PAS_chr4_0780

1902. enoyl-[acyl-carrier-protein] reductase (NADPH) (n-C8:0) (EAR80ym_no_2_rvs)
   H+ + NADPH + trans-Oct-2-enoyl-[acp] → NADP + Octanoyl-ACP  (mitochondrion)
   Genes: PAS_chr4_0311

1903. enoyl-[acyl-carrier-protein] reductase (NADPH) (n-C8:0) (EAR80ym_no_2_fwd)
   NADP + Octanoyl-ACP → H+ + NADPH + trans-Oct-2-enoyl-[acp]  (mitochondrion)
   Genes: PAS_chr4_0311

1904. octanoyl-[acp]:protein N6-octanoyltransferase (OACPN6OT_no_1_fwd)
   Octanoyl-ACP + Apoprotein → H+ + acyl carrier protein + Enzyme N6-(octanoyl)lysine  (mitochondrion)
   Genes: PAS_chr1-1_0243 Closed in the default model.

1905. Malonyl-CoA-ACP transacylase, mitochondrial (MCOATAm_no_3_fwd)
   Malonyl-CoA + acyl carrier protein → CoA + Malonyl-[acyl-carrier protein]  (mitochondrion)
   Genes: PAS_chr2-1_0856

1906. Malonyl-CoA-ACP transacylase, mitochondrial (MCOATAm_no_1_rvs)
   CoA + Malonyl-[acyl-carrier protein] → Malonyl-CoA + acyl carrier protein  (mitochondrion)
   Genes: PAS_chr3_0631

1907. Malonyl-CoA-ACP transacylase, mitochondrial (MCOATAm_no_4_fwd)
   Malonyl-CoA + acyl carrier protein → CoA + Malonyl-[acyl-carrier protein]  (mitochondrion)
   Genes: PAS_chr2-1_0224

1908. Malonyl-CoA-ACP transacylase, mitochondrial (MCOATAm_no_2_rvs)
   CoA + Malonyl-[acyl-carrier protein] → Malonyl-CoA + acyl carrier protein  (mitochondrion)
   Genes: PAS_chr3_1119

1909. Malonyl-CoA-ACP transacylase, mitochondrial (MCOATAm_no_5_fwd)
   Malonyl-CoA + acyl carrier protein → CoA + Malonyl-[acyl-carrier protein]  (mitochondrion)
   Genes: PAS_chr4_0311

1910. Malonyl-CoA-ACP transacylase, mitochondrial (MCOATAm_no_3_rvs)
   CoA + Malonyl-[acyl-carrier protein] → Malonyl-CoA + acyl carrier protein  (mitochondrion)
   Genes: PAS_chr2-1_0856

1911. Malonyl-CoA-ACP transacylase, mitochondrial (MCOATAm_no_6_fwd)
   Malonyl-CoA + acyl carrier protein → CoA + Malonyl-[acyl-carrier protein]  (mitochondrion)
   Genes: PAS_chr4_0511

1912. Malonyl-CoA-ACP transacylase, mitochondrial (MCOATAm_no_4_rvs)
   CoA + Malonyl-[acyl-carrier protein] → Malonyl-CoA + acyl carrier protein  (mitochondrion)
   Genes: PAS_chr2-1_0224

1913. Acetyl-Coa carboxylase, mitochondrial (ACCOACrm_no_1_rvs)
   H+ + Phosphate + ADP + Malonyl-CoA → ATP + Acetyl-CoA + Bicarbonate  (mitochondrion)
   Genes: PAS_chr1-4_0249

1914. carnitine O-aceyltransferase, mitochondrial (CSNATm_no_1_rvs)
   Acetyl-CoA + Carnitine → CoA + O-Acetylcarnitine  (mitochondrion)
   Genes: PAS_chr3_0069

1915. carnitine O-aceyltransferase, mitochondrial (CSNATm_no_1_fwd)
   CoA + O-Acetylcarnitine → Acetyl-CoA + Carnitine  (mitochondrion)
   Genes: PAS_chr3_0069

1916. carnitine O-aceyltransferase, mitochondrial (CSNATm_no_2_rvs)
   Acetyl-CoA + Carnitine → CoA + O-Acetylcarnitine  (mitochondrion)
   Genes: PAS_chr2-2_0355

1917. carnitine O-aceyltransferase, mitochondrial (CSNATm_no_2_fwd)
   CoA + O-Acetylcarnitine → Acetyl-CoA + Carnitine  (mitochondrion)
   Genes: PAS_chr2-2_0355

1918. Acetyl-Coa carboxylase, mitochondrial (ACCOACrm_no_1_fwd)
   ATP + Acetyl-CoA + Bicarbonate → H+ + Phosphate + ADP + Malonyl-CoA  (mitochondrion)
   Genes: PAS_chr1-4_0249

1919. Carbonate dehydratase (HCO3DH_no_1_fwd)
   H+ + Bicarbonate → H2O + CO2  (mitochondrion)
   Genes: PAS_chr4_0578

1920. Malonyl-CoA-ACP transacylase, mitochondrial (MCOATAm_no_5_rvs)
   CoA + Malonyl-[acyl-carrier protein] → Malonyl-CoA + acyl carrier protein  (mitochondrion)
   Genes: PAS_chr4_0311

1921. Malonyl-CoA-ACP transacylase, mitochondrial (MCOATAm_no_6_rvs)
   CoA + Malonyl-[acyl-carrier protein] → Malonyl-CoA + acyl carrier protein  (mitochondrion)
   Genes: PAS_chr4_0511

1922. protein N6-(octanoyl)lysine:sulfur sulfurtransferase (PN6OLST_no_1_fwd)
   2 S-Adenosyl-L-methionine + Enzyme N6-(octanoyl)lysine + 2 Sulfur → Lipoamide + 2 L-Methionine + 2 5'-Deoxyadenosine  (mitochondrion)
   Genes: PAS_chr1-4_0425 Closed in the default model.

1923. methionyl-tRNA synthetase, mitochondrial (METTRSm_no_1_fwd)
   ATP + L-Methionine + tRNA(Met) → Diphosphate + AMP + L-Methionyl-tRNA (Met)  (mitochondrion)
   Genes: PAS_chr2-1_0396

1924. octanoyl-[acp]:sulfur sulfurtransferase (OACPSST_no_1_fwd)
   2 S-Adenosyl-L-methionine + Octanoyl-ACP + 2 Sulfur → 2 L-Methionine + 2 5'-Deoxyadenosine + Lipoyl-[acp]  (mitochondrion)
   Genes: PAS_chr1-4_0425 Closed in the default model.

1925. lipoyl-[acp]:protein N6-lipoyltransferase (LPACPN6LPT_no_1_fwd)
   Apoprotein + Lipoyl-[acp] → acyl carrier protein + Lipoamide  (mitochondrion)
   Genes: PAS_chr1-1_0243 Closed in the default model.

1926. 3-oxoacyl-[acyl-carrier-protein] reductase (n-C8:0) (3OAR80m_no_1_fwd)
   NADP + (3R)-3-Hydroxyoctanoyl-[acyl-carrier protein] → H+ + NADPH + 3-Oxooctanoyl-[acp]  (mitochondrion)
   Genes: PAS_chr2-1_0520

1927. 3-oxoacyl-[acyl-carrier-protein] reductase (n-C8:0) (3OAR80m_no_2_rvs)
   H+ + NADPH + 3-Oxooctanoyl-[acp] → NADP + (3R)-3-Hydroxyoctanoyl-[acyl-carrier protein]  (mitochondrion)
   Genes: PAS_chr2-1_0856

1928. 3-oxoacyl-[acyl-carrier-protein] reductase (n-C8:0) (3OAR80m_no_2_fwd)
   NADP + (3R)-3-Hydroxyoctanoyl-[acyl-carrier protein] → H+ + NADPH + 3-Oxooctanoyl-[acp]  (mitochondrion)
   Genes: PAS_chr2-1_0856

1929. enoyl-[acyl-carrier-protein] reductase (NADPH) (n-C6:0) (EAR60ym_no_1_fwd)
   NADP + Hexanoyl-[acp] → H+ + NADPH + trans-Hex-2-enoyl-[acp]  (mitochondrion)
   Genes: PAS_chr4_0780

1930. enoyl-[acyl-carrier-protein] reductase (NADPH) (n-C6:0) (EAR60ym_no_2_rvs)
   H+ + NADPH + trans-Hex-2-enoyl-[acp] → NADP + Hexanoyl-[acp]  (mitochondrion)
   Genes: PAS_chr4_0311

1931. enoyl-[acyl-carrier-protein] reductase (NADPH) (n-C6:0) (EAR60ym_no_2_fwd)
   NADP + Hexanoyl-[acp] → H+ + NADPH + trans-Hex-2-enoyl-[acp]  (mitochondrion)
   Genes: PAS_chr4_0311

1932. 3-oxoacyl-[acyl-carrier-protein] reductase (n-C6:0) (3OAR60m_no_1_fwd)
   NADP + (R)-3-Hydroxyhexanoyl-[acp] → H+ + NADPH + 3-Oxohexanoyl-[acp]  (mitochondrion)
   Genes: PAS_chr2-1_0520

1933. 3-oxoacyl-[acyl-carrier-protein] reductase (n-C6:0) (3OAR60m_no_2_rvs)
   H+ + NADPH + 3-Oxohexanoyl-[acp] → NADP + (R)-3-Hydroxyhexanoyl-[acp]  (mitochondrion)
   Genes: PAS_chr2-1_0856

1934. 3-oxoacyl-[acyl-carrier-protein] reductase (n-C6:0) (3OAR60m_no_2_fwd)
   NADP + (R)-3-Hydroxyhexanoyl-[acp] → H+ + NADPH + 3-Oxohexanoyl-[acp]  (mitochondrion)
   Genes: PAS_chr2-1_0856

1935. enoyl-[acyl-carrier-protein] reductase (NADPH) (n-C16:0) (EAR160ym_no_1_fwd)
   NADP + Palmitoyl-ACP → H+ + NADPH + trans-Hexadec-2-enoyl-[acp]  (mitochondrion)
   Genes: PAS_chr4_0780

1936. enoyl-[acyl-carrier-protein] reductase (NADPH) (n-C16:0) (EAR160ym_no_2_rvs)
   H+ + NADPH + trans-Hexadec-2-enoyl-[acp] → NADP + Palmitoyl-ACP  (mitochondrion)
   Genes: PAS_chr4_0311

1937. enoyl-[acyl-carrier-protein] reductase (NADPH) (n-C16:0) (EAR160ym_no_2_fwd)
   NADP + Palmitoyl-ACP → H+ + NADPH + trans-Hexadec-2-enoyl-[acp]  (mitochondrion)
   Genes: PAS_chr4_0311

1938. 3-oxoacyl-[acyl-carrier-protein] reductase (n-C16:0) (3OAR160m_no_1_fwd)
   NADP + (3R)-3-Hydroxypalmitoyl-[acyl-carrier protein] → H+ + NADPH + 3-Oxohexadecanoyl-[acp]  (mitochondrion)
   Genes: PAS_chr2-1_0520

1939. 3-oxoacyl-[acyl-carrier-protein] reductase (n-C16:0) (3OAR160m_no_2_rvs)
   H+ + NADPH + 3-Oxohexadecanoyl-[acp] → NADP + (3R)-3-Hydroxypalmitoyl-[acyl-carrier protein]  (mitochondrion)
   Genes: PAS_chr2-1_0856

1940. 3-oxoacyl-[acyl-carrier-protein] reductase (n-C16:0) (3OAR160m_no_2_fwd)
   NADP + (3R)-3-Hydroxypalmitoyl-[acyl-carrier protein] → H+ + NADPH + 3-Oxohexadecanoyl-[acp]  (mitochondrion)
   Genes: PAS_chr2-1_0856

1941. enoyl-[acyl-carrier-protein] reductase (NADPH) (n-C14:0) (EAR140ym_no_1_fwd)
   NADP + Myristoyl-ACP → H+ + NADPH + trans-Tetradec-2-enoyl-[acp]  (mitochondrion)
   Genes: PAS_chr4_0780

1942. enoyl-[acyl-carrier-protein] reductase (NADPH) (n-C14:0) (EAR140ym_no_2_rvs)
   H+ + NADPH + trans-Tetradec-2-enoyl-[acp] → NADP + Myristoyl-ACP  (mitochondrion)
   Genes: PAS_chr4_0311

1943. enoyl-[acyl-carrier-protein] reductase (NADPH) (n-C14:0) (EAR140ym_no_2_fwd)
   NADP + Myristoyl-ACP → H+ + NADPH + trans-Tetradec-2-enoyl-[acp]  (mitochondrion)
   Genes: PAS_chr4_0311

1944. 3-oxoacyl-[acyl-carrier-protein] reductase (n-C14:0) (3OAR140m_no_1_fwd)
   NADP + (3R)-3-Hydroxytetradecanoyl-[acyl-carrier protein] → H+ + NADPH + 3-Oxotetradecanoyl-[acp]  (mitochondrion)
   Genes: PAS_chr2-1_0520

1945. 3-oxoacyl-[acyl-carrier-protein] reductase (n-C14:0) (3OAR140m_no_2_rvs)
   H+ + NADPH + 3-Oxotetradecanoyl-[acp] → NADP + (3R)-3-Hydroxytetradecanoyl-[acyl-carrier protein]  (mitochondrion)
   Genes: PAS_chr2-1_0856

1946. 3-oxoacyl-[acyl-carrier-protein] reductase (n-C14:0) (3OAR140m_no_2_fwd)
   NADP + (3R)-3-Hydroxytetradecanoyl-[acyl-carrier protein] → H+ + NADPH + 3-Oxotetradecanoyl-[acp]  (mitochondrion)
   Genes: PAS_chr2-1_0856

1947. enoyl-[acyl-carrier-protein] reductase (NADPH) (n-C12:0) (EAR120ym_no_1_fwd)
   NADP + Dodecanoyl-ACP → H+ + NADPH + trans-Dodec-2-enoyl-[acp]  (mitochondrion)
   Genes: PAS_chr4_0780

1948. enoyl-[acyl-carrier-protein] reductase (NADPH) (n-C12:0) (EAR120ym_no_2_rvs)
   H+ + NADPH + trans-Dodec-2-enoyl-[acp] → NADP + Dodecanoyl-ACP  (mitochondrion)
   Genes: PAS_chr4_0311

1949. enoyl-[acyl-carrier-protein] reductase (NADPH) (n-C12:0) (EAR120ym_no_2_fwd)
   NADP + Dodecanoyl-ACP → H+ + NADPH + trans-Dodec-2-enoyl-[acp]  (mitochondrion)
   Genes: PAS_chr4_0311

1950. 3-oxoacyl-[acyl-carrier-protein] reductase (n-C12:0) (3OAR120m_no_1_fwd)
   NADP + (R)-3-Hydroxydodecanoyl-[acp] → H+ + NADPH + 3-Oxododecanoyl-[acp]  (mitochondrion)
   Genes: PAS_chr2-1_0520

1951. 3-oxoacyl-[acyl-carrier-protein] reductase (n-C12:0) (3OAR120m_no_2_rvs)
   H+ + NADPH + 3-Oxododecanoyl-[acp] → NADP + (R)-3-Hydroxydodecanoyl-[acp]  (mitochondrion)
   Genes: PAS_chr2-1_0856

1952. 3-oxoacyl-[acyl-carrier-protein] reductase (n-C12:0) (3OAR120m_no_2_fwd)
   NADP + (R)-3-Hydroxydodecanoyl-[acp] → H+ + NADPH + 3-Oxododecanoyl-[acp]  (mitochondrion)
   Genes: PAS_chr2-1_0856

1953. enoyl-[acyl-carrier-protein] reductase (NADPH) (n-C10:0) (EAR100ym_no_1_fwd)
   NADP + Decanoyl-ACP → H+ + NADPH + trans-Dec-2-enoyl-[acp]  (mitochondrion)
   Genes: PAS_chr4_0780

1954. enoyl-[acyl-carrier-protein] reductase (NADPH) (n-C10:0) (EAR100ym_no_2_rvs)
   H+ + NADPH + trans-Dec-2-enoyl-[acp] → NADP + Decanoyl-ACP  (mitochondrion)
   Genes: PAS_chr4_0311

1955. enoyl-[acyl-carrier-protein] reductase (NADPH) (n-C10:0) (EAR100ym_no_2_fwd)
   NADP + Decanoyl-ACP → H+ + NADPH + trans-Dec-2-enoyl-[acp]  (mitochondrion)
   Genes: PAS_chr4_0311

1956. 3-oxoacyl-[acyl-carrier-protein] reductase (n-C10:0) (3OAR100m_no_1_fwd)
   NADP + (3R)-3-Hydroxydecanoyl-[acyl-carrier protein] → H+ + NADPH + 3-Oxodecanoyl-[acp]  (mitochondrion)
   Genes: PAS_chr2-1_0520

1957. 3-oxoacyl-[acyl-carrier-protein] reductase (n-C10:0) (3OAR100m_no_2_rvs)
   H+ + NADPH + 3-Oxodecanoyl-[acp] → NADP + (3R)-3-Hydroxydecanoyl-[acyl-carrier protein]  (mitochondrion)
   Genes: PAS_chr2-1_0856

1958. 3-oxoacyl-[acyl-carrier-protein] reductase (n-C10:0) (3OAR100m_no_2_fwd)
   NADP + (3R)-3-Hydroxydecanoyl-[acyl-carrier protein] → H+ + NADPH + 3-Oxodecanoyl-[acp]  (mitochondrion)
   Genes: PAS_chr2-1_0856

1959. Acetyl-CoA ACP transacylase (ACOATAm_no_6_rvs)
   CoA + Acetyl-ACP → Acetyl-CoA + acyl carrier protein  (mitochondrion)
   Genes: PAS_chr4_0511

1960. 3-oxoacyl-[acyl-carrier-protein] reductase (n-C4:0) (3OAR40m_no_1_rvs)
   H+ + NADPH + Acetoacetyl-[acp] → NADP + (3R)-3-Hydroxybutanoyl-[acyl-carrier protein]  (mitochondrion)
   Genes: PAS_chr2-1_0520

1961. 3-hydroxyacyl-[acyl-carrier-protein] dehydratase (n-C4:0) (3HAD40m_no_1_fwd)
   (3R)-3-Hydroxybutanoyl-[acyl-carrier protein] → H2O + But-2-enoyl-[acyl-carrier protein]  (mitochondrion)
   Genes: PAS_chr3_0631

1962. enoyl-[acyl-carrier-protein] reductase (NADPH) (n-C4:0) (EAR40ym_no_1_rvs)
   H+ + NADPH + But-2-enoyl-[acyl-carrier protein] → NADP + Butyryl-[acp]  (mitochondrion)
   Genes: PAS_chr4_0780

1963. enoyl-[acyl-carrier-protein] reductase (NADPH) (n-C4:0) (EAR40ym_no_1_fwd)
   NADP + Butyryl-[acp] → H+ + NADPH + But-2-enoyl-[acyl-carrier protein]  (mitochondrion)
   Genes: PAS_chr4_0780

1964. enoyl-[acyl-carrier-protein] reductase (NADPH) (n-C4:0) (EAR40ym_no_2_rvs)
   H+ + NADPH + But-2-enoyl-[acyl-carrier protein] → NADP + Butyryl-[acp]  (mitochondrion)
   Genes: PAS_chr4_0311

1965. enoyl-[acyl-carrier-protein] reductase (NADPH) (n-C4:0) (EAR40ym_no_2_fwd)
   NADP + Butyryl-[acp] → H+ + NADPH + But-2-enoyl-[acyl-carrier protein]  (mitochondrion)
   Genes: PAS_chr4_0311

1966. 3-oxoacyl-[acyl-carrier-protein] reductase (n-C4:0) (3OAR40m_no_1_fwd)
   NADP + (3R)-3-Hydroxybutanoyl-[acyl-carrier protein] → H+ + NADPH + Acetoacetyl-[acp]  (mitochondrion)
   Genes: PAS_chr2-1_0520

1967. 3-oxoacyl-[acyl-carrier-protein] reductase (n-C4:0) (3OAR40m_no_2_rvs)
   H+ + NADPH + Acetoacetyl-[acp] → NADP + (3R)-3-Hydroxybutanoyl-[acyl-carrier protein]  (mitochondrion)
   Genes: PAS_chr2-1_0856

1968. 3-oxoacyl-[acyl-carrier-protein] reductase (n-C4:0) (3OAR40m_no_2_fwd)
   NADP + (3R)-3-Hydroxybutanoyl-[acyl-carrier protein] → H+ + NADPH + Acetoacetyl-[acp]  (mitochondrion)
   Genes: PAS_chr2-1_0856

1969. glycine-cleavage system (lipoamide) irreversible, mitochondrial (GCC2bim_no_2_fwd)
   Tetrahydrofolate + S-aminomethyldihydrolipoamide → 5,10-Methylenetetrahydrofolate + Ammonium + Dihydrolipoamide  (mitochondrion)
   Genes: PAS_chr2-2_0048

1970. glycine-cleavage system (lipoamide) irreversible, mitochondrial (GCC2bim_no_3_fwd)
   Tetrahydrofolate + S-aminomethyldihydrolipoamide → 5,10-Methylenetetrahydrofolate + Ammonium + Dihydrolipoamide  (mitochondrion)
   Genes: PAS_chr2-2_0492

1971. glycine-cleavage system (lipoamide) irreversible, mitochondrial (GCC2bim_no_4_fwd)
   Tetrahydrofolate + S-aminomethyldihydrolipoamide → 5,10-Methylenetetrahydrofolate + Ammonium + Dihydrolipoamide  (mitochondrion)
   Genes: PAS_FragB_0009

1972. glycine-cleavage complex (lipoylprotein) irreversible, mitochondrial (GCCbim_no_1_fwd)
   Tetrahydrofolate + S-Aminomethyldihydrolipoylprotein → 5,10-Methylenetetrahydrofolate + Ammonium + Dihydrolipoylprotein  (mitochondrion)
   Genes: PAS_FragB_0053

1973. glycine-cleavage complex (lipoylprotein), mitochondrial (GCCcm_no_1_fwd)
   NAD+ + Dihydrolipoylprotein → H+ + NADH + Lipoylprotein  (mitochondrion)
   Genes: PAS_FragB_0053

1974. glycine-cleavage complex (lipoylprotein), mitochondrial (GCCam_no_1_fwd)
   H+ + Glycine + Lipoylprotein → CO2 + S-Aminomethyldihydrolipoylprotein  (mitochondrion)
   Genes: PAS_FragB_0053

1975. glycine-cleavage complex (lipoylprotein), mitochondrial (GCCam_no_1_rvs)
   CO2 + S-Aminomethyldihydrolipoylprotein → H+ + Glycine + Lipoylprotein  (mitochondrion)
   Genes: PAS_FragB_0053

1976. Glycyl-tRNA synthetase (GLYTRSm_no_1_fwd)
   ATP + Glycine + tRNA(Gly) → Diphosphate + AMP + Glycyl-tRNA(Gly)  (mitochondrion)
   Genes: PAS_chr3_0376

1977. glycine-cleavage complex (lipoylprotein), mitochondrial (GCCam_no_2_fwd)
   H+ + Glycine + Lipoylprotein → CO2 + S-Aminomethyldihydrolipoylprotein  (mitochondrion)
   Genes: PAS_chr2-2_0048

1978. glycine-cleavage complex (lipoylprotein), mitochondrial (GCCam_no_2_rvs)
   CO2 + S-Aminomethyldihydrolipoylprotein → H+ + Glycine + Lipoylprotein  (mitochondrion)
   Genes: PAS_chr2-2_0048